Butanoate metabolism in Citrobacter sp KTE32
Subsystem of AGORA2 Citrobacter sp KTE32, a genome-scale metabolic model of Citrobacter sp KTE32, version 2.01. It holds 9 reactions and 11 genes.

- Acetoacetyl-CoA + Acetate ⇌ Acetoacetate + Acetyl-CoA in the cytosol. Acetyl-CoA:acetoacetyl-CoA transferase, reversible (EC 2.8.3.8), encoded by (WEU_RS08865 or WEU_RS14255) and (WEU_RS14255 or WEU_RS08870).
- (R)-3-hydroxybutyrate + Nicotinamide adenine dinucleotide ⇌ Acetoacetate + proton + Nicotinamide adenine dinucleotide - reduced in the cytosol. (R)-3-Hydroxybutanoate:NAD+ oxidoreductase (EC 1.1.1.30), encoded by WEU_RS12720.
- Acetate + Butanoyl-CoA ⇌ Acetyl-CoA + Butyrate in the cytosol. Acetyl-CoA:butyrate-CoA transferase, reversible (EC 2.8.3.8), encoded by (WEU_RS14255 or WEU_RS08870) and (WEU_RS08865 or WEU_RS14255).
- crotonoyl-CoA(4-) + proton + Nicotinamide adenine dinucleotide - reduced ⇌ Butanoyl-CoA + Nicotinamide adenine dinucleotide in the cytosol. acyl-CoA dehydrogenase (butanoyl-CoA) (EC 1.3.8.1), encoded by WEU_RS19515.
- D-Malate + Nicotinamide adenine dinucleotide → Carbon dioxide + Nicotinamide adenine dinucleotide - reduced + Pyruvate in the cytosol. malate decarboxylating oxidoreductase (decarboxylating) (EC 1.1.1.83), encoded by WEU_RS10925 and WEU_RS10925.
- Acetoacetyl-CoA + proton + Nicotinamide adenine dinucleotide phosphate - reduced → (S)-3-hydroxybutanoyl-CoA(4-) + Nicotinamide adenine dinucleotide phosphate in the cytosol. acetoacetyl-CoA reductase reversible, encoded by WEU_RS12730.
- (S)-3-hydroxybutanoyl-CoA(4-) ⇌ (R)-3-hydroxybutanoyl-CoA(4-) in the cytosol. (S)-3-Hydroxybutanoyl-coa[c] 3-epimerase (EC 5.1.2.3), encoded by WEU_RS00990 or WEU_RS08370.
- Water + Nicotinamide adenine dinucleotide + Succinic semialdehyde ⇌ 2 proton + Nicotinamide adenine dinucleotide - reduced + Succinate in the cytosol. succinate-semialdehyde dehydrogenase (NAD), reversible (EC 1.2.1.16, 1.2.1.24), encoded by WEU_RS13260.
- Water + Nicotinamide adenine dinucleotide phosphate + Succinic semialdehyde ⇌ 2 proton + Nicotinamide adenine dinucleotide phosphate - reduced + Succinate in the cytosol. succinate-semialdehyde dehydrogenase (NADP), reversible (EC 1.2.1.16), encoded by WEU_RS06605.